Cardiolipin Biosynthesis CL(18:0/18:1(11Z)/18:1(11Z)/16:1(9Z)) (SMP0078309, PW079325)

Organism: Bos taurus
Category: Metabolite Pathway / Metabolic
Propagated by homology from SMP0028111

Summary
Cardiolipin (CL) is an important component of the inner mitochondrial membrane where it constitutes about 20% of the total lipid composition. It is essential for the optimal function of numerous enzymes that are involved in mitochondrial energy metabolism. (Wikipedia) Cardiolipin biosynthesis occurs mainly in the mitochondria, but there also exists an alternative synthesis route for CDP-diacylglycerol that takes place in the endoplasmic reticulum. This second route may supplement this pathway. All membrane-localized enzymes are coloured dark green in the image. First, dihydroxyacetone phosphate (or glycerone phosphate) from glycolysis is used by the cytosolic enzyme glycerol-3-phosphate dehydrogenase [NAD(+)] to synthesize sn-glycerol 3-phosphate. Second, the mitochondrial outer membrane enzyme glycerol-3-phosphate acyltransferase esterifies an acyl-group to the sn-1 position of sn-glycerol 3-phosphate to form 1-acyl-sn-glycerol 3-phosphate (lysophosphatidic acid or LPA). Third, the enzyme 1-acyl-sn-glycerol-3-phosphate acyltransferase converts LPA into phosphatidic acid (PA or 1,2-diacyl-sn-glycerol 3-phosphate) by esterifying an acyl-group to the sn-2 position of the glycerol backbone. PA is then transferred to the inner mitochondrial membrane to continue cardiolipin synthesis. Fourth, magnesium-dependent phosphatidate cytidylyltransferase catalyzes the conversion of PA into CDP-diacylglycerol. Fifth, CDP-diacylglycerol--glycerol-3-phosphate 3-phosphatidyltransferase synthesizes phosphatidylglycerophosphate (PGP). Sixth, phosphatidylglycerophosphatase and protein-tyrosine phosphatase dephosphorylates PGP to form phosphatidylglycerol (PG). Last, cardiolipin synthase catalyzes the synthesis of cardiolipin by transferring a phosphatidyl group from a second CDP-diacylglycerol to PG. It requires a divalent metal cation cofactor.

Reactions and transport
1. NADH + Dihydroxyacetone phosphate + Hydrogen Ion => NAD + Glycerol 3-phosphate; enzyme: Glycerol-3-phosphate dehydrogenase [NAD(+)], cytoplasmic (GPD1)
2. Stearoyl-CoA + Glycerol 3-phosphate => Coenzyme A + LPA(18:0/0:0); enzyme: Dihydroxyacetone phosphate acyltransferase (GNPAT)
3. LPA(18:0/0:0) + cis-Vaccenoyl-CoA => Coenzyme A + PA(18:0/18:1(11Z)); enzyme: 1-acyl-sn-glycerol-3-phosphate acyltransferase delta (AGPAT4)
4. Transport: PA(18:0/18:1(11Z)) [Mitochondrial Outer Membrane] => PA(18:0/18:1(11Z)) [Mitochondrial Inner Membrane]
5. Cytidine triphosphate + PA(18:0/18:1(11Z)) => CDP-DG(18:0/18:1(11Z)) + Pyrophosphate; enzyme: Phosphatidate cytidylyltransferase 2 (CDS2); EC 2.7.7.41
6. CDP-DG(18:0/18:1(11Z)) + Glycerol 3-phosphate => Cytidine monophosphate + PGP(18:0/18:1(11Z)); enzyme: CDP-diacylglycerol--glycerol-3-phosphate 3-phosphatidyltransferase, mitochondrial (PGS1); EC 2.7.8.5
7. Water + PGP(18:0/18:1(11Z)) => PG(18:0/18:1(11Z)) + Phosphate; enzyme: Protein tyrosine phosphatase, mitochondrial 1 (PTPMT1)
8. CDP-DG(18:1(11Z)/16:1(9Z)) + PG(18:0/18:1(11Z)) => Cytidine monophosphate + CL(18:0/18:1(11Z)/18:1(11Z)/16:1(9Z)); enzyme: CRLS1 protein (CRLS1)

Linked pathways
Glycolysis via Dihydroxyacetone phosphate

Proteins
Glycerol-3-phosphate dehydrogenase [NAD(+)], cytoplasmic (GPD1, Q5EA88); Phosphatidate cytidylyltransferase 2 (CDS2, A0JNC1); Dihydroxyacetone phosphate acyltransferase (GNPAT, A4IF87); CDP-diacylglycerol--glycerol-3-phosphate 3-phosphatidyltransferase, mitochondrial (PGS1, Q2KJ28); CRLS1 protein (CRLS1, A5PJS7); Protein tyrosine phosphatase, mitochondrial 1 (PTPMT1, Q2NKZ7); 1-acyl-sn-glycerol-3-phosphate acyltransferase delta (AGPAT4, Q5E9R2)

Metabolites
CDP-DG(18:0/18:1(11Z)); CDP-DG(18:1(11Z)/16:1(9Z)); CL(18:0/18:1(11Z)/18:1(11Z)/16:1(9Z)); Coenzyme A; Cytidine monophosphate; Cytidine triphosphate; Dihydroxyacetone phosphate; Glycerol 3-phosphate; Hydrogen Ion; LPA(18:0/0:0); NAD; NADH; PA(18:0/18:1(11Z)); PG(18:0/18:1(11Z)); PGP(18:0/18:1(11Z)); Phosphate; Pyrophosphate; Stearoyl-CoA; Water; cis-Vaccenoyl-CoA

References
PMID 22409430, PMID 16305752, PMID 19393038